32022.895 (emmamglass/PATHGENN): Nicotinate and nicotinamide metabolism
Organism: Campylobacter jejuni subsp. jejuni
11 reactions and 13 genes.
The model file names no subsystems; reactions are grouped by the subsystem or pathway that their identifiers have in BiGG, VMH, KEGG or MetaCyc, so a group may be only a fragment of its pathway.
Identifiers like hip:CGSHiEE_04680 are KEGG genes, often of other species, which seem to stand in for this genome's matching genes.

1. Nicotinamide ribonucleotide phosphohydrolase, EC 3.1.3.5
   Nicotinamide ribonucleotide + H2O <=> N-Ribosylnicotinamide + Phosphate  (cytosol)
   Genes: hip:CGSHiEE_04680 or tnr:Thena_1171 or cje:Cj0293

2. N-ribosylnicotinamide ribohydrolase, EC 3.2.2.-, 3.2.2.1
   H2O + N-Ribosylnicotinamide => beta-D-Ribofuranose + H+ + Nicotinamide  (cytosol)
   Genes: cln:UPTC3659_1553

3. Nicotinamidase, EC 3.5.1.19, 3.5.1.4
   Nicotinamide + H2O <=> Niacin + NH3  (cytosol)
   Genes: cpel:CPEL_0209

4. Nicotinate Phosphoribosyltransferase, EC 2.4.2.11
   PPi + Nicotinate ribonucleotide <=> PRPP + Niacin  (cytosol)
   Genes: cje:Cj0230c or aaxa:NCTC10138_01451

5. Atp:Nicotinamide-Nucleotide Adenylyltransferase, Nucleus, EC 2.7.7.1, 2.7.7.18
   ATP + Nicotinamide ribonucleotide <=> NAD + PPi  (cytosol)
   Genes: ccv:CCV52592_1250 or cjn:ICDCCJ07001_1335

6. Quinolinate Synthase, EC 2.5.1.72
   Glycerone-phosphate + Iminoaspartate => Quinolinate + 2 H2O + Phosphate + H+  (cytosol)
   Genes: saga:M5M_19155

7. Rxnbwi-19.X, EC 2.7.1.23
   ATP + NAD <=> NADP + ADP + H+  (cytosol)
   Genes: cje:Cj0641

8. Nicotinamide-D-ribonucleotide amidohydrolase, EC 3.5.1.42
   H2O + Nicotinamide ribonucleotide <=> NH3 + Nicotinate ribonucleotide  (cytosol)
   Genes: cje:Cj1062

9. Nicotinate D-ribonucleotide phosphohydrolase, EC 3.1.3.5
   Nicotinate ribonucleotide + H2O => Nicotinate D-ribonucleoside + Phosphate  (cytosol)
   Genes: hip:CGSHiEE_04680 or tnr:Thena_1171 or cje:Cj0293

10. Atp:Nicotinamide-Nucleotide Adenylyltransferase, Nucleus, EC 2.7.7.1, 2.7.7.18
   ATP + Nicotinate ribonucleotide => Deamido-NAD + PPi  (cytosol)
   Genes: ccv:CCV52592_1250 or cjn:ICDCCJ07001_1335

11. Nad(+) Synthetase, EC 6.3.1.5, 6.3.5.1
   ATP + NH3 + Deamido-NAD => NAD + PPi + AMP + 2 H+  (cytosol)
   Genes: cjj:CJJ81176_0831

Genes: cpel:CPEL_0209, hip:CGSHiEE_04680, tnr:Thena_1171, cje:Cj0293, ccv:CCV52592_1250, cjn:ICDCCJ07001_1335, saga:M5M_19155, cln:UPTC3659_1553, cje:Cj0230c, aaxa:NCTC10138_01451, cjj:CJJ81176_0831, cje:Cj0641, cje:Cj1062